cerevisiaeMod1aAccoa (notblank/Sacaromises-B-and-C): NAD Biosynthesis
Organism: Saccharomyces cerevisiae S288C
10 reactions and 9 genes.
The model file names no subsystems; reactions are grouped by the subsystem or pathway that their identifiers have in BiGG, VMH, KEGG or MetaCyc, so a group may be only a fragment of its pathway.

reaction | equation | compartment | EC | gene rule | PMID
NADDPp: NAD diphosphatase  peroxisomal | H2O + Nicotinamide adenine dinucleotide → AMP + 2 H+ + NMN | peroxisome/glyoxysome | 3.6.1.22, 3.6.1.9 | NPY1 | -
NADKm: NAD kinase  mitochondrial | ATP + Nicotinamide adenine dinucleotide → ADP + H+ + Nicotinamide adenine dinucleotide phosphate | mitochondria | 2.7.1.23 | YEF1 or UTR1 or POS5 | -
NADNm: NAD nucleosidase  mitochondrial | H2O + Nicotinamide adenine dinucleotide → ADPribose + H+ + Nicotinamide | mitochondria | 3.2.2.5, 3.2.2.6, 3.5.1.- | - | -
NNAMrm: Nicotinamidase  reversible  mitochondrial | H2O + Nicotinamide ⇌ Nicotinate + Ammonium | mitochondria | 3.5.1.19 | PNC1 | -
NAPRTm: NAPRTase  mitochondrial | H+ + Nicotinate + 5-Phospho-alpha-D-ribose 1-diphosphate → Nicotinate D-ribonucleotide + Diphosphate | mitochondria | 2.4.2.11 | NPT1 | -
NADPPPSm: NADP phosphatase | H2O + Nicotinamide adenine dinucleotide phosphate → Nicotinamide adenine dinucleotide + Phosphate | mitochondria | 3.1.3.-, 3.1.3.1, 3.1.3.2 | - | -
NADS1n: NAD synthase  nh3   nuclear | ATP + Deamino-NAD+ + Ammonium → AMP + H+ + Nicotinamide adenine dinucleotide + Diphosphate | nucleus | 6.3.1.5, 6.3.5.1 | QNS1 | -
NNDPRm: Nicotinate nucleotide diphosphorylase  carboxylating   mitochondrial | 2 H+ + 5-Phospho-alpha-D-ribose 1-diphosphate + Quinolinate → CO2 + Nicotinate D-ribonucleotide + Diphosphate | mitochondria | 2.4.2.19 | BNA6 | -
PUNP1m: Purine nucleoside phosphorylase  Adenosine   mitochondrial | Adenosine + Phosphate ⇌ Adenine + Alpha-D-Ribose 1-phosphate | mitochondria | 2.4.2.1 | PNP1 | -
PUNP3m: Purine nucleoside phosphorylase  Guanosine   mitochondrial | Guanosine + Phosphate ⇌ Guanine + Alpha-D-Ribose 1-phosphate | mitochondria | 2.4.2.1, 2.4.2.15 | PNP1 | -